Pentose phosphate pathway in an organism or community that the file does not name
Subsystem of model_PC (akey7/RBC-GEM-akey7), a genome-scale metabolic model of an organism or community that the file does not name. It holds 8 reactions and 7 genes.
The model file names no subsystems; reactions are grouped by the subsystem or pathway that their identifiers have in BiGG, VMH, KEGG or MetaCyc, so a group may be only a fragment of its pathway.

1. Glucose 6-phosphate dehydrogenase, EC 1.1.1.49
   beta-D-Glucose 6-phosphate [cytosol] + Nicotinamide adenine dinucleotide phosphate [cytosol] + 4.2735 enzyme_G6PDH2_fwd [protein compartment] -> 6-phospho-D-glucono-1,5-lactone [cytosol] + H+ [cytosol] + Nicotinamide adenine dinucleotide phosphate - reduced [cytosol] + 4.2735 enzyme_G6PDH2_rev [protein compartment]
   Genes: G6PD

2. 6-phosphogluconolactonase, EC 3.1.1.31
   6-phospho-D-glucono-1,5-lactone [cytosol] + H2O [cytosol] + 4.2735 enzyme_PGL_fwd [protein compartment] <-> 6-phospho-D-gluconate [cytosol] + H+ [cytosol] + 4.2735 enzyme_PGL_rev [protein compartment]
   Genes: PGLS

3. Phosphogluconate dehydrogenase, EC 1.1.1.44
   6-phospho-D-gluconate [cytosol] + Nicotinamide adenine dinucleotide phosphate [cytosol] + 4.2735 enzyme_GND_fwd [protein compartment] -> D-Ribulose 5-phosphate [cytosol] + CO2 [cytosol] + Nicotinamide adenine dinucleotide phosphate - reduced [cytosol] + 4.2735 enzyme_GND_rev [protein compartment]
   Genes: PGD

4. Ribulose 5-phosphate 3-epimerase, EC 5.1.3.1
   D-Ribulose 5-phosphate [cytosol] + 4.2735 enzyme_RPE_fwd [protein compartment] <-> D-Xylulose 5-phosphate [cytosol] + 4.2735 enzyme_RPE_rev [protein compartment]
   Genes: RPE

5. Transketolase, EC 2.2.1.1
   Alpha-D-Ribose 5-phosphate [cytosol] + D-Xylulose 5-phosphate [cytosol] + 4.2735 enzyme_TKT1_fwd [protein compartment] <-> Glyceraldehyde 3-phosphate [cytosol] + Sedoheptulose 7-phosphate [cytosol] + 4.2735 enzyme_TKT1_rev [protein compartment]
   Genes: TKT

6. Transaldolase, EC 2.2.1.2
   Sedoheptulose 7-phosphate [cytosol] + Glyceraldehyde 3-phosphate [cytosol] + 4.2735 enzyme_TALA_fwd [protein compartment] <-> D-Erythrose 4-phosphate [cytosol] + D-Fructose 6-phosphate [cytosol] + 4.2735 enzyme_TALA_rev [protein compartment]
   Genes: TALDO1

7. Transketolase, EC 2.2.1.1
   D-Erythrose 4-phosphate [cytosol] + D-Xylulose 5-phosphate [cytosol] + 4.2735 enzyme_TKT2_fwd [protein compartment] <-> D-Fructose 6-phosphate [cytosol] + Glyceraldehyde 3-phosphate [cytosol] + 4.2735 enzyme_TKT2_rev [protein compartment]
   Genes: TKT

8. Ribose-5-phosphate isomerase, EC 5.3.1.6
   D-Ribulose 5-phosphate [cytosol] + 4.2735 enzyme_RPI_fwd [protein compartment] <-> Alpha-D-Ribose 5-phosphate [cytosol] + 4.2735 enzyme_RPI_rev [protein compartment]
   Genes: RPIA

Genes: G6PD, PGD, PGLS, RPE, RPIA, TALDO1, TKT